698952.3 (emmamglass/Gardnerella_Pangenome): Limonene and pinene degradation
Organism: Gardnerella vaginalis 0288E
4 reactions and 1 gene.
The model file names no subsystems; reactions are grouped by the subsystem or pathway that their identifiers have in BiGG, VMH, KEGG or MetaCyc, so a group may be only a fragment of its pathway.
The model names genes by KEGG entries, such as lmoi:VV02_08280. These are probably homologs, not this organism's own genes.

1. 4-isopropenyl-7-methyloxepan-2-one lactonohydrolase (rxn14136_c), EC 3.1.1.83
   (4S,7R)-4-Isopropenyl-7-methyl-2-oxo-oxepanone + H2O => (3S)-6-Hydroxy-3-isopropenyl-heptanoate + H+  (cytosol)
   Genes: lmoi:VV02_08280

2. Monoterpene Epsilon-Lactone Hydrolase (rxn04259_c), EC 3.1.1.83
   (3S,6S)-6-Isopropenyl-3-methyl-2-oxo-oxepanone => (5S)-6-Hydroxy-5-isopropenyl-2-methylhexanoate  (cytosol)
   Genes: lmoi:VV02_08280

3. Monoterpene Epsilon-Lactone Hydrolase (rxn04256_c), EC 3.1.1.83
   (4R,7R)-4-Isopropenyl-7-methyl-2-oxo-oxepanone => (3R)-6-Hydroxy-3-isopropenyl-heptanoate  (cytosol)
   Genes: lmoi:VV02_08280

4. Isopropenylmethyloxepan-2-One Lactonohydrolase (rxn04257_c), EC 3.1.1.83
   (3S,6R)-6-Isopropenyl-3-methyl-2-oxo-oxepanone => (5R)-6-Hydroxy-5-isopropenyl-2-methylhexanoate  (cytosol)
   Genes: lmoi:VV02_08280